Pyruvate metabolism - Gluconacetobacter diazotrophicus PA1 5 (JGI)
KEGG pathway gdj00620
Organism: Gluconacetobacter diazotrophicus PA1 5 (JGI) (Prokaryotes > Bacteria > Alphaproteobacteria > Gluconacetobacter)
Derived from the reference map by orthology, which does not show that the pathway is active here.
Class: Metabolism > Carbohydrate metabolism

Pyruvate oxidation, pyruvate => acetyl-CoA (module M00307, complete in this genome)
1) Pyruvate + Thiamin diphosphate => 2-(alpha-Hydroxyethyl)thiamine diphosphate. Pyruvate + Thiamin diphosphate <=> 2-(alpha-Hydroxyethyl)thiamine diphosphate + CO2 (R00014, EC 1.2.4.1). Catalysed by pyruvate dehydrogenase E1 component subunit alpha: Gdia_0161; pyruvate dehydrogenase E1 component subunit beta: Gdia_0162.
2) 2-(alpha-Hydroxyethyl)thiamine diphosphate + Enzyme N6-(lipoyl)lysine <=> [Dihydrolipoyllysine-residue acetyltransferase] S-acetyldihydrolipoyllysine + Thiamin diphosphate (R03270, EC 1.2.4.1). Catalysed by pyruvate dehydrogenase E1 component subunit alpha: Gdia_0161; pyruvate dehydrogenase E1 component subunit beta: Gdia_0162.
3) [Dihydrolipoyllysine-residue acetyltransferase] S-acetyldihydrolipoyllysine <=> Acetyl-CoA + Enzyme N6-(dihydrolipoyl)lysine. Acetyl-CoA + Enzyme N6-(dihydrolipoyl)lysine <=> CoA + [Dihydrolipoyllysine-residue acetyltransferase] S-acetyldihydrolipoyllysine (R02569, EC 2.3.1.12). Catalysed by pyruvate dehydrogenase E2 component (dihydrolipoyllysine-residue acetyltransferase): Gdia_0163, Gdia_3501.
Alternative to steps 1-3: Pyruvate => Acetyl-CoA. Pyruvate + CoA + NAD+ <=> Acetyl-CoA + CO2 + NADH + H+ (R00209, EC 1.2.1.104). Catalysed by pyruvate dehydrogenase E1 component subunit alpha: Gdia_0161; pyruvate dehydrogenase E1 component subunit beta: Gdia_0162; dihydrolipoyl dehydrogenase: Gdia_0164, Gdia_2120; pyruvate dehydrogenase E2 component (dihydrolipoyllysine-residue acetyltransferase): Gdia_0163, Gdia_3501.
4) Enzyme N6-(dihydrolipoyl)lysine <=> Enzyme N6-(lipoyl)lysine. Enzyme N6-(dihydrolipoyl)lysine + NAD+ <=> Enzyme N6-(lipoyl)lysine + NADH + H+ (R07618, EC 1.8.1.4). Catalysed by dihydrolipoyl dehydrogenase: Gdia_0164, Gdia_2120.

CAM (Crassulacean acid metabolism), light (module M00169, complete in this genome)
1) (S)-Malate <=> Pyruvate + CO2. (S)-Malate + NADP+ <=> Pyruvate + CO2 + NADPH + H+ (R00216, EC 1.1.1.40). Catalysed by malate dehydrogenase (oxaloacetate-decarboxylating)(NADP+): Gdia_1833.
2) Pyruvate <=> Phosphoenolpyruvate. ATP + Pyruvate + Orthophosphate <=> AMP + Phosphoenolpyruvate + Diphosphate (R00206, EC 2.7.9.1). Catalysed by pyruvate, orthophosphate dikinase: Gdia_2026.

Further reactions
Phosphoenolpyruvate => Oxaloacetate. Orthophosphate + Oxaloacetate <=> H2O + Phosphoenolpyruvate + CO2 (R00345, EC 4.1.1.31). Catalysed by phosphoenolpyruvate carboxylase: Gdia_3306.
Acetyl phosphate <=> Acetate. ATP + Acetate <=> ADP + Acetyl phosphate (R00315, EC 2.7.2.1). Catalysed by acetate kinase: Gdia_1823.
Phosphoenolpyruvate => Pyruvate. ATP + Pyruvate <=> ADP + Phosphoenolpyruvate (R00200, EC 2.7.1.40). Catalysed by pyruvate kinase: Gdia_1999.
Acetate <=> Acetyl adenylate. ATP + Acetate <=> Diphosphate + Acetyl adenylate (R00316, EC 6.2.1.1). Catalysed by acetyl-CoA synthetase: Gdia_0695.
Acetyl adenylate <=> Acetyl-CoA. Acetyl adenylate + CoA <=> AMP + Acetyl-CoA (R00236, EC 6.2.1.1). Catalysed by acetyl-CoA synthetase: Gdia_0695.
Acetyl-CoA => Acetoacetyl-CoA. 2 Acetyl-CoA <=> CoA + Acetoacetyl-CoA (R00238, EC 2.3.1.9). Catalysed by acetyl-CoA C-acetyltransferase: Gdia_1951.
Acetyl-CoA => (R)-2-Hydroxybutane-1,2,4-tricarboxylate. Acetyl-CoA + H2O + 2-Oxoglutarate <=> (R)-2-Hydroxybutane-1,2,4-tricarboxylate + CoA (R00271, EC 2.3.3.14). Catalysed by homocitrate synthase NifV: Gdia_1557.
Acetyl-CoA => (S)-Malate. (S)-Malate + CoA <=> Acetyl-CoA + H2O + Glyoxylate (R00472, EC 2.3.3.9). Catalysed by malate synthase: Gdia_0699.
Acetate <=> Acetyl-CoA. Succinyl-CoA + Acetate <=> Acetyl-CoA + Succinate (R10343, EC 2.8.3.18). Catalysed by succinyl-CoA:acetate CoA-transferase: Gdia_0063.
Acetyl-CoA => Malonyl-CoA. ATP + Acetyl-CoA + HCO3- <=> ADP + Orthophosphate + Malonyl-CoA (R00742, EC 6.4.1.2). Catalysed by acetyl-CoA carboxylase, biotin carboxylase subunit: Gdia_2052, Gdia_2270; acetyl-CoA carboxylase carboxyl transferase subunit alpha: Gdia_0400; acetyl-CoA carboxylase carboxyl transferase subunit beta: Gdia_1964; acetyl-CoA carboxylase biotin carboxyl carrier protein: Gdia_2053, Gdia_2269, Gdia_2271.
Acetyl-CoA => alpha-Isopropylmalate. alpha-Isopropylmalate + CoA <=> Acetyl-CoA + 3-Methyl-2-oxobutanoic acid + H2O (R01213, EC 2.3.3.13). Catalysed by 2-isopropylmalate synthase: Gdia_0586.
Oxaloacetate <=> Phosphoenolpyruvate. ATP + Oxaloacetate <=> ADP + Phosphoenolpyruvate + CO2 (R00341, EC 4.1.1.49). Catalysed by phosphoenolpyruvate carboxykinase (ATP): Gdia_1393.
Phosphoenolpyruvate => Pyruvate. Nucleoside triphosphate + Pyruvate <=> NDP + Phosphoenolpyruvate (R02320, EC 2.7.1.40). Catalysed by pyruvate kinase: Gdia_1999.
(S)-Malate <=> Fumarate. (S)-Malate <=> Fumarate + H2O (R01082, EC 4.2.1.2). Catalysed by fumarate hydratase, class I: Gdia_1149; fumarate hydratase, class II: Gdia_1166.
(S)-Malate <=> Oxaloacetate. (S)-Malate + FAD <=> Oxaloacetate + FADH2 (R01257, EC 1.1.5.4). Catalysed by malate dehydrogenase (quinone): Gdia_0381.
(S)-Lactate => Pyruvate. (S)-Lactate + 2 Ferricytochrome c <=> Pyruvate + 2 Ferrocytochrome c + 2 H+ (R00196, EC 1.1.2.3). Catalysed by L-lactate dehydrogenase (cytochrome): Gdia_2368.
Ethanol <=> Acetaldehyde. Ethanol + NADP+ <=> Acetaldehyde + NADPH + H+ (R00746, EC 1.1.1.2). Catalysed by alcohol dehydrogenase (NADP+): Gdia_0772.
Acetaldehyde <=> Acetate. Acetaldehyde + NAD+ + H2O <=> Acetate + NADH + H+ (R00710, EC 1.2.1.3). Catalysed by aldehyde dehydrogenase (NAD+): Gdia_1366, Gdia_1545.
Acetaldehyde <=> Acetate. Acetaldehyde + NADP+ + H2O <=> Acetate + NADPH + H+ (R00711, EC 1.2.1.-). Catalysed by aldehyde dehydrogenase: Gdia_2370.
Ethanol <=> Acetaldehyde. Ethanol + NAD+ <=> Acetaldehyde + NADH + H+ (R00754, EC 1.1.1.1). Catalysed by S-(hydroxymethyl)glutathione dehydrogenase / alcohol dehydrogenase: Gdia_0079; alcohol dehydrogenase, propanol-preferring: Gdia_0720, Gdia_1118.
(R)-S-Lactoylglutathione => (R)-Lactate. (R)-S-Lactoylglutathione + H2O <=> Glutathione + (R)-Lactate (R01736, EC 3.1.2.6). Catalysed by hydroxyacylglutathione hydrolase: Gdia_1077, Gdia_3064.
(R)-Lactaldehyde <=> Methylglyoxal. (R)-Lactaldehyde + NAD+ <=> Methylglyoxal + NADH + H+ (R02527, EC 1.1.1.79). Catalysed by glyoxylate/hydroxypyruvate reductase: Gdia_1589, Gdia_2170.
Methylglyoxal => Pyruvate. Methylglyoxal + NAD+ + H2O <=> Pyruvate + NADH + H+ (R00203, EC 1.2.1.22). Catalysed by lactaldehyde dehydrogenase / glycolaldehyde dehydrogenase: Gdia_1997.
(S)-Lactaldehyde => (S)-Lactate. (S)-Lactaldehyde + NAD+ + H2O <=> (S)-Lactate + NADH + H+ (R01446, EC 1.2.1.22). Catalysed by lactaldehyde dehydrogenase / glycolaldehyde dehydrogenase: Gdia_1997.
(R)-S-Lactoylglutathione <=> Methylglyoxal. (R)-S-Lactoylglutathione <=> Glutathione + Methylglyoxal (R02530, EC 4.4.1.5). Catalysed by lactoylglutathione lyase: Gdia_0359, Gdia_0524.
Ethanol => Acetaldehyde. Ethanol + Ubiquinone <=> Acetaldehyde + Ubiquinol (R09479, EC 1.1.5.5). Catalysed by alcohol dehydrogenase (quinone), dehydrogenase subunit: Gdia_0262; alcohol dehydrogenase (quinone), cytochrome c subunit: Gdia_0263.

Modules complete in this genome
Pyruvate oxidation, pyruvate => acetyl-CoA (M00307)
CAM (Crassulacean acid metabolism), light (M00169)
